Transport of unknown mechanism in an organism or community that the file does not name
Subsystem of GCF_001422545 (apachecolab/GEM-Generation-Pipeline), a genome-scale metabolic model of an organism or community that the file does not name. It holds 3 reactions.
The model file names no subsystems; reactions are grouped by the subsystem or pathway that their identifiers have in BiGG, VMH, KEGG or MetaCyc, so a group may be only a fragment of its pathway.

1. Acetamide transport, extracellular
   Acetamide [extracellular space] → Acetamide [cytosol]

2. DH23t
   2,3-Dihydroxybenzoate [cytosol] + H+ [cytosol] → 2,3-dihydroxybenzoate [extracellular space]

3. Thiamine transprot (passive - red blood cell)
   Thiamin [extracellular space] ⇌ Thiamin [cytosol]